AGORA2 Escherichia coli KTE178: Nucleotide interconversion
Organism: Escherichia coli KTE178
77 reactions and 48 genes.

1. 2,3-Cyclic UMP 3-nucleotidohydrolase, EC 3.1.4.16
   2,3-cyclic UMP(1-) + H2O -> 3-UMP(2-) + H+  (cytosol)
   Genes: A137_RS23150

2. 2,3-Cyclic CMP 3-nucleotidohydrolase, EC 3.1.4.16
   2,3-Cyclic CMP + H2O -> 3-cmp + H+  (cytosol)
   Genes: A137_RS23150

3. 2,3-Cyclic AMP 3-nucleotidohydrolase, EC 3.1.4.16
   2,3-Cyclic AMP + H2O -> 3-AMP(2-) + H+  (cytosol)
   Genes: A137_RS23150

4. 2,3-Cyclic GMP 3-nucleotidohydrolase, EC 3.1.4.16
   2,3-Cyclic GMP + H2O -> 3-GMP + H+  (cytosol)
   Genes: A137_RS23150

5. Adenylate Kinase, EC 2.7.4.3
   AMP + ATP <-> 2 ADP  (cytosol)
   Genes: 1181726.3.1028_17.peg

6. adenylate kinase (Inorganic triphosphate), EC 2.7.4.3
   AMP + triphosphate(5-) <-> ADP + Diphosphate  (cytosol)
   Genes: A137_RS19640

7. Adentylate Kinase (GTP), EC 2.7.4.10, 2.7.4.4
   AMP + GTP <-> ADP + GDP  (cytosol)
   Genes: 1181726.3.1028_17.peg

8. Adenylate Cyclase, EC 4.6.1.1
   ATP -> 3,5-cyclic AMP(1-) + Diphosphate  (cytosol)
   Genes: (A137_RS01825 or A137_RS05500) or (A137_RS01825 or A137_RS05500)

9. ADPribose Diphosphatase, EC 3.6.1.13
   ADPribose + H2O -> AMP + 2 H+ + alpha-D-Ribose 5-phosphate  (cytosol)
   Genes: A137_RS05605

10. AMP nucleosidase, EC 3.2.2.4
   AMP + H2O -> Adenine + alpha-D-Ribose 5-phosphate  (cytosol)
   Genes: A137_RS11290

11. adenine deaminase, EC 3.5.4.2
   Adenine + H2O + H+ -> Hypoxanthine + Ammonium  (cytosol)
   Genes: A137_RS02490

12. hypoxanthine dehydrogenase, EC 1.17.1.4
   H2O + Hypoxanthine + NAD+ -> H+ + NADH + Xanthine  (cytosol)
   Genes: A137_RS06945 or A137_RS06940 or A137_RS06935

13. Purine-Nucleoside Phosphorylase (Xanthosine), EC 2.4.2.-, 2.4.2.1
   phosphate + xanthosine <-> alpha-D-Ribose 1-phosphate + Xanthine  (cytosol)
   Genes: A137_RS22050 or A137_RS09205

14. Purine-Nucleoside Phosphorylase (Adenosine), EC 2.4.2.1
   Adenosine + phosphate <-> Adenine + alpha-D-Ribose 1-phosphate  (cytosol)
   Genes: A137_RS22050 or A137_RS09205

15. Ap4A hydrolase, EC 3.6.1.41
   P(1),P(4)-bis(5-adenosyl) tetraphosphate(4-) + H2O -> 2 ADP + 2 H+  (cytosol)
   Genes: A137_RS21705

16. 3, 5-Bisphosphate Nucleotidase, EC 3.1.3.7, 3.1.3.97
   H2O + adenosine 3,5-bismonophosphate(4-) -> AMP + phosphate  (cytosol)
   Genes: A137_RS23145

17. ATPcytidine 5-Phosphotransferase, EC 2.7.1.213, 2.7.1.48
   ATP + Cytidine -> ADP + CMP + H+  (cytosol)
   Genes: A137_RS10730

18. cytidine kinase (GTP), EC 2.7.1.213, 2.7.1.48
   Cytidine + GTP -> CMP + GDP + H+  (cytosol)
   Genes: A137_RS10730

19. Cytidylate Kinase (CMP), EC 2.7.4.14, 2.7.4.25
   ATP + CMP <-> ADP + CDP  (cytosol)
   Genes: A137_RS17425

20. adenylate kinase (CTP)
   AMP + CTP <-> ADP + CDP  (cytosol)
   Genes: 1181726.3.1028_17.peg

21. Nucleoside-Diphosphate Kinase (ATP:CDP), EC 2.7.4.6
   ATP + CDP <-> ADP + CTP  (cytosol)
   Genes: A137_RS08495

22. dCTP deaminase, EC 3.5.4.13
   CTP + H2O + H+ -> Ammonium + UTP  (cytosol)
   Genes: A137_RS10735

23. CTP Synthase (NH3), EC 6.3.4.2
   ATP + Ammonium + UTP -> ADP + CTP + 2 H+ + phosphate  (cytosol)
   Genes: A137_RS07435

24. ribonucleoside-triphosphate reductase (CTP), EC 1.17.4.2
   CTP + Reduced thioredoxin -> dCTP + H2O + Oxidized thioredoxin  (cytosol)
   Genes: A137_RS23050

25. adenylate kinase (dCTP)
   AMP + dCTP <-> ADP + dCDP  (cytosol)
   Genes: 1181726.3.1028_17.peg

26. Cytidylate Kinase (dCMP), EC 2.7.4.13, 2.7.4.14, 2.7.4.25
   ATP + dCMP <-> ADP + dCDP  (cytosol)
   Genes: A137_RS17425

27. Nucleoside-Diphosphate Kinase (ATP:dCDP), EC 2.7.4.6
   ATP + dCDP <-> ADP + dCTP  (cytosol)
   Genes: A137_RS08495

28. dCTP deaminase, EC 3.5.4.13
   dCTP + H2O + H+ -> dUTP + Ammonium  (cytosol)
   Genes: A137_RS10735

29. adenylate kinase (dUTP)
   AMP + dUTP <-> ADP + dUDP  (cytosol)
   Genes: 1181726.3.1028_17.peg

30. Nucleoside-Diphosphate Kinase (ATP:dUDP), EC 2.7.4.6
   ATP + dUDP <-> ADP + dUTP  (cytosol)
   Genes: A137_RS08495

31. UTPcytidine 5-phosphotransferase, EC 2.7.1.48
   Cytidine + UTP -> CMP + H+ + UDP  (cytosol)
   Genes: A137_RS10730

32. Nucleoside-Diphosphate Kinase (ATP:UDP), EC 2.7.4.6
   ATP + UDP <-> ADP + UTP  (cytosol)
   Genes: 1181726.3.3407_16.peg

33. ribonucleoside-triphosphate reductase (UTP), EC 1.17.4.2
   Reduced thioredoxin + UTP -> dUTP + H2O + Oxidized thioredoxin  (cytosol)
   Genes: A137_RS23050

34. Uridine triphosphate:AMP phosphotransferase, EC 2.7.4.10
   AMP + UTP <-> ADP + UDP  (cytosol)
   Genes: 1181726.3.1028_17.peg

35. Ribonucleoside-Diphosphate Reductase (CDP), EC 1.17.4.1
   CDP + Reduced thioredoxin -> dCDP + H2O + Oxidized thioredoxin  (cytosol)
   Genes: A137_RS09935 or (A137_RS07960 and A137_RS07965 and A137_RS07955) or A137_RS09940

36. Deoxyguanylate Kinase (dGMP:ATP), EC 2.7.4.12, 2.7.4.13, 2.7.4.8
   ATP + dGMP <-> ADP + dGDP  (cytosol)
   Genes: A137_RS23795 or A137_RS02635

37. adenylate kinase (dGTP)
   AMP + dGTP <-> ADP + dGDP  (cytosol)
   Genes: 1181726.3.1028_17.peg

38. Nucleoside-Diphosphate Kinase (ATP:dGDP), EC 2.7.4.6
   ATP + dGDP <-> ADP + dGTP  (cytosol)
   Genes: A137_RS08495

39. Deoxyuridine Kinase (ATP:Deoxyuridine), EC 2.7.1.145, 2.7.1.21
   ATP + Deoxyuridine -> ADP + dUMP + H+  (cytosol)
   Genes: A137_RS15120

40. Thymidylate Synthase, EC 2.1.1.45
   dUMP + 5,10-Methylenetetrahydrofolate -> 7,8-Dihydrofolate + dTMP  (cytosol)
   Genes: 1181726.3.3710_20.peg

41. DTMP Kinase, EC 2.7.4.12, 2.7.4.13, 2.7.4.9
   ATP + dTMP -> ADP + dTDP  (cytosol)
   Genes: A137_RS16605

42. adenylate kinase (dTTP)
   AMP + dTTP <-> ADP + dTDP  (cytosol)
   Genes: 1181726.3.1028_17.peg

43. Nucleoside-Diphosphate Kinase (ATP:dTDP), EC 2.7.4.6
   ATP + dTDP <-> ADP + dTTP  (cytosol)
   Genes: A137_RS08495

44. Deoxyuridine Phosphorylase, EC 2.4.2.1, 2.4.2.2, 2.4.2.3, 2.4.2.4
   Deoxyuridine + phosphate <-> 2-Deoxy-D-ribose 1-phosphate + uracil  (cytosol)
   Genes: A137_RS22050

45. guanosine-5-triphosphate,3-diphosphate diphosphatase, EC 3.6.1.40
   Guanosine 3-diphosphate 5-triphosphate + H2O -> H+ + phosphate + Guanosine 3,5-bis(diphosphate)  (cytosol)
   Genes: A137_RS01970

46. guanosine-3,5-bis(diphosphate) 3-diphosphatase, EC 3.1.7.2
   H2O + Guanosine 3,5-bis(diphosphate) -> GDP + Diphosphate  (cytosol)
   Genes: A137_RS02625 or A137_RS07425

47. Inosine hydrolase, EC 3.2.2.8
   H2O + Inosine -> Hypoxanthine + D-ribose  (cytosol)
   Genes: A137_RS21820 or A137_RS10295

48. Nucleoside-Diphosphate Kinase (ATP:GDP), EC 2.7.4.6
   ATP + GDP <-> ADP + GTP  (cytosol)
   Genes: A137_RS08495

49. 5-Nucleotidase (dAMP), EC 3.1.3.5, 3.1.3.89
   dAMP(2-) + H2O -> 2-deoxyadenosine + phosphate  (cytosol)
   Genes: A137_RS19610 or A137_RS01090

50. Deoxyadenosine Deaminase, EC 3.5.4.4
   2-deoxyadenosine + H2O + H+ -> Deoxyinosine + Ammonium  (cytosol)
   Genes: A137_RS13350

51. 5-Nucleotidase (AMP), EC 3.1.3.5
   AMP + H2O -> Adenosine + phosphate  (cytosol)
   Genes: A137_RS19610 or A137_RS01090

52. 5-Nucleotidase (dGMP), EC 3.1.3.5, 3.1.3.89
   dGMP + H2O -> Deoxyguanosine + phosphate  (cytosol)
   Genes: A137_RS01090 or A137_RS19610

53. Ribonucleoside-Diphosphate Reductase (ADP), EC 1.17.4.1
   ADP + Reduced thioredoxin -> dADP + H2O + Oxidized thioredoxin  (cytosol)
   Genes: A137_RS09935 or (A137_RS07955 and A137_RS07965 and A137_RS07960) or A137_RS09940

54. adenylate kinase (dATP)
   AMP + dATP <-> ADP + dADP  (cytosol)
   Genes: 1181726.3.1028_17.peg

55. guanylate kinase (GMPdATP), EC 2.7.4.8
   dATP + GMP <-> dADP + GDP  (cytosol)
   Genes: A137_RS23795 or A137_RS02635

56. Nucleoside-Diphosphate Kinase (ATP:dADP), EC 2.7.4.6
   ATP + dADP <-> ADP + dATP  (cytosol)
   Genes: A137_RS08495

57. ATP:AMP Phosphotransferase Ec:2.7.4.11
   ATP + dAMP(2-) <-> ADP + dADP  (cytosol)
   Genes: A137_RS19640

58. Ribonucleoside-Diphosphate Reductase (GDP), EC 1.17.4.1
   GDP + Reduced thioredoxin -> dGDP + H2O + Oxidized thioredoxin  (cytosol)
   Genes: A137_RS09935 or (A137_RS07955 and A137_RS07965 and A137_RS07960) or A137_RS09940

59. Ribonucleoside-Diphosphate Reductase (UDP), EC 1.17.4.1
   Reduced thioredoxin + UDP -> dUDP + H2O + Oxidized thioredoxin  (cytosol)
   Genes: A137_RS09935 or (A137_RS07960 and A137_RS07965 and A137_RS07955) or A137_RS09940

60. ribonucleoside-triphosphate reductase (ATP), EC 1.17.4.2
   ATP + Reduced thioredoxin -> dATP + H2O + Oxidized thioredoxin  (cytosol)
   Genes: A137_RS23050

61. ribonucleoside-triphosphate reductase (GTP), EC 1.17.4.2
   GTP + Reduced thioredoxin -> dGTP + H2O + Oxidized thioredoxin  (cytosol)
   Genes: A137_RS23050

62. Sulfate Adenylyltransferase, EC 2.7.7.4
   ATP + H+ + sulfate -> 5-adenylyl sulfate(2-) + Diphosphate  (cytosol)
   Genes: 1181726.3.3603_9.peg or 1181726.3.3604_10.peg

63. Adenylyl-Sulfate Kinase, EC 2.7.1.25
   5-adenylyl sulfate(2-) + ATP -> ADP + H+ + Phosphoadenosine phosphosulfate  (cytosol)
   Genes: 1181726.3.3602.peg

64. Thymidine Kinase (ATP:Thymidine), EC 2.7.1.145, 2.7.1.21
   ATP + Thymidine -> ADP + dTMP + H+  (cytosol)
   Genes: A137_RS15120

65. UMP Kinase, EC 2.7.4.14, 2.7.4.22, 2.7.4.4
   ATP + UMP <-> ADP + UDP  (cytosol)

66. Adenylosuccinate Synthase, EC 6.3.4.4
   L-aspartate + GTP + IMP -> N6-(1,2-Dicarboxyethyl)-AMP + GDP + 2 H+ + phosphate  (cytosol)
   Genes: 1181726.3.245.peg

67. ITPcytidine 5-phosphotransferase, EC 2.7.4.14
   Cytidine + ITP(3-) -> CMP + H+ + IDP(3-)  (cytosol)
   Genes: A137_RS17425

68. Nucleoside-Diphosphate Kinase (ATP:IDP), EC 2.7.4.6
   ATP + IDP(3-) <-> ADP + ITP(3-)  (cytosol)
   Genes: A137_RS08495

69. Guanylate Kinase (GMP:ATP), EC 2.7.4.8
   ATP + GMP <-> ADP + GDP  (cytosol)
   Genes: A137_RS23795 or A137_RS02635

70. GMP Reductase, EC 1.7.1.7
   GMP + 2 H+ + NADPH -> IMP + NADP+ + Ammonium  (cytosol)
   Genes: 1181726.3.649.peg

71. IMP Dehydrogenase, EC 1.1.1.205
   H2O + IMP + NAD+ -> H+ + NADH + Xanthosine 5-phosphate  (cytosol)
   Genes: 1181726.3.3393_19.peg

72. GMP Synthase, EC 6.3.5.2
   ATP + L-glutamine + H2O + Xanthosine 5-phosphate -> AMP + L-glutamate + GMP + 2 H+ + Diphosphate  (cytosol)
   Genes: 1181726.3.3394_17.peg

73. 5-Nucleotidase (GMP), EC 3.1.3.5
   GMP + H2O -> Guanosine + phosphate  (cytosol)
   Genes: A137_RS01090 or A137_RS19610

74. Guanosine ribohydrolase, EC 3.2.2.1
   Guanosine + H2O -> Guanine + D-ribose  (cytosol)
   Genes: A137_RS10295 or A137_RS21820

75. guanosine kinase, EC 2.7.1.73
   ATP + Guanosine -> ADP + GMP + H+  (cytosol)
   Genes: A137_RS19625

76. 5-Nucleotidase (XMP), EC 3.1.3.5
   H2O + Xanthosine 5-phosphate -> phosphate + xanthosine  (cytosol)
   Genes: A137_RS19610 or A137_RS01090

77. Xanthosine hydrolase, EC 3.2.2.8
   H2O + xanthosine -> D-ribose + Xanthine  (cytosol)
   Genes: A137_RS21820 or A137_RS10295